Ubiquinone and other terpenoid-quinone biosynthesis in Legionella pneumophila
Subsystem of 446.995 (emmamglass/PATHGENN), a genome-scale metabolic model of Legionella pneumophila. It holds 25 reactions and 35 genes.
The model file names no subsystems; reactions are grouped by the subsystem or pathway that their identifiers have in BiGG, VMH, KEGG or MetaCyc, so a group may be only a fragment of its pathway.
Gene identifiers with a prefix, such as lpf:lpl2454, appear to be sequence matches in KEGG and can belong to other species.

1. Tyrosine Transaminase (rxn37937_c), EC 2.6.1.1, 2.6.1.5, 2.6.1.57
   L-Tyrosine + 2-Oxoglutarate <=> p-hydroxyphenylpyruvate + L-Glutamate  (cytosol)
   Genes: lpf:lpl2454 or lpf:lpl1206 or mdv:C5Q96_00430 or hfe:HFELIS_01330 or lpf:lpl0073 or lpf:lpl1974

2. 4-Hydroxyphenylpyruvate-Dioxygenase-Rxn.E (rxn37995_c), EC 1.13.11.27
   O2 + p-hydroxyphenylpyruvate => CO2 + Homogentisate  (cytosol)
   Genes: lpo:LPO_2357

3. R05614 (rxn32357_c), EC 2.1.1.64
   2-Octaprenyl-3-methyl-5-hydroxy-6-methoxy-1,4-benzoquinone + S-Adenosyl-L-methionine <=> Ubiquinone-8 + S-Adenosyl-homocysteine + 3 H+  (cytosol)
   Genes: cff:CFF8240_1609 or nim:W01_07410 or als:DJ013_00840 or ret:RHE_CH02423 or chih:GWR21_10390 or lpn:lpg1699 or sphi:TS85_01210

4. S-Adenosyl-L-Methionine:3-(All-Trans-Octaprenyl)Benzene-1,2-Diol 2-O-Methyltransferase (rxn03395_c), EC 2.1.1.222
   2-Octaprenyl-6-hydroxyphenol + S-Adenosyl-L-methionine <=> 2-Octaprenyl-6-methoxyphenol + S-Adenosyl-homocysteine + H+  (cytosol)
   Genes: cff:CFF8240_1609 or nim:W01_07410 or als:DJ013_00840 or ret:RHE_CH02423 or chih:GWR21_10390 or lpn:lpg1699 or sphi:TS85_01210

5. S-Adenosyl-L-Methionine:3-Polyprenylcatechol 1-O-Methyltransferase; (rxn33220_c), EC 2.1.1.-, 2.1.1.222
   3-Polyprenylcatechol + S-Adenosyl-L-methionine <=> S-Adenosyl-homocysteine + H+ + 2-Polyprenyl-6-methoxyphenol  (cytosol)
   Genes: cff:CFF8240_1609 or nim:W01_07410 or als:DJ013_00840 or ret:RHE_CH02423 or chih:GWR21_10390 or lpn:lpg1699 or sphi:TS85_01210

6. R08781 (rxn15785_c), EC 2.1.1.114, 2.1.1.64
   2-Polyprenyl-3-methyl-5-hydroxy-6-methoxy-1,4-benzoquinone + S-Adenosyl-L-methionine <=> S-Adenosyl-homocysteine + Q  (cytosol)
   Genes: cff:CFF8240_1609 or nim:W01_07410 or als:DJ013_00840 or ret:RHE_CH02423 or chih:GWR21_10390 or lpn:lpg1699 or sphi:TS85_01210

7. R08774 (rxn15783_c), EC 2.1.1.201
   S-Adenosyl-L-methionine + 2-Polyprenyl-6-methoxy-1,4-benzoquinone <=> 2-Polyprenyl-3-methyl-6-methoxy-1,4-benzoquinone + S-Adenosyl-homocysteine + H+  (cytosol)
   Genes: anm:GFC28_1688 or sfq:C7J90_08960 or plh:VT85_06250 or nwa:Nwat_0856 or lpf:lpl2818

8. S-Adenosyl-L-Methione:Demethylmenaquinone Methyltransferase (rxn06831_c), EC 2.1.1.163
   2dmmq7 + S-Adenosyl-L-methionine <=> mql7 + S-Adenosyl-homocysteine + H+  (cytosol)
   Genes: anm:GFC28_1688 or sfq:C7J90_08960 or plh:VT85_06250 or nwa:Nwat_0856 or lpf:lpl2818

9. S-adenosyl-L-methione:demethylmenaquinol methyltransferase (rxn16584_c), EC 2.1.1.163
   Demethylmenaquinol + S-Adenosyl-L-methionine <=> Menaquinol + S-Adenosyl-homocysteine + H+  (cytosol)
   Genes: anm:GFC28_1688 or sfq:C7J90_08960 or plh:VT85_06250 or nwa:Nwat_0856 or lpf:lpl2818

10. Nadh:Menaquinone Oxidoreductase (rxn11156_c), EC 1.6.5.2
   NADH + H+ + mql7 <=> NAD + Menaquinol  (cytosol)
   Genes: lph:LPV_0765 or dat:HRM2_16600 or esj:SJ05684_b55300

11. R08775 (rxn15784_c), EC 1.14.13.-
   NADPH + O2 + 2-Polyprenyl-3-methyl-6-methoxy-1,4-benzoquinone <=> 2-Polyprenyl-3-methyl-5-hydroxy-6-methoxy-1,4-benzoquinone + H2O + NADP  (cytosol)
   Genes: lpo:LPO_0029

12. R08773 (rxn15782_c), EC 1.14.13.-
   2-Polyprenyl-6-methoxyphenol + O2 <=> 2-Polyprenyl-6-methoxy-1,4-benzoquinone + H2O  (cytosol)
   Genes: lpf:lpl0080

13. rxn03397_c, EC 2.1.1.201
   2-Octaprenyl-6-methoxy-1,4-benzoquinone + S-Adenosyl-L-methionine => 2-Octaprenyl-3-methyl-6-methoxy-1,4-benzoquinone + S-Adenosyl-homocysteine + H+  (cytosol)
   Genes: anm:GFC28_1688 or sfq:C7J90_08960 or plh:VT85_06250 or nwa:Nwat_0856 or lpf:lpl2818

14. rxn04674 (rxn04674_c), EC 2.1.1.163
   Demethylphylloquinone + S-Adenosyl-L-methionine => Vitamin K1 + S-Adenosyl-homocysteine + H+  (cytosol)
   Genes: anm:GFC28_1688 or sfq:C7J90_08960 or plh:VT85_06250 or nwa:Nwat_0856 or lpf:lpl2818

15. 4-Hydroxybenzoyl-CoA hydrolase (rxn00965_c), EC 3.1.2.23
   4-Hydroxybenzoyl-CoA + H2O => 4-Hydroxybenzoate + CoA + H+  (cytosol)
   Genes: psin:CAK95_08370 or pbm:CL52_13830

16. All-Trans-Octaprenyl-Diphosphate:4-Hydroxybenzoate 3-Octaprenyltransferase (rxn03893_c), EC 2.5.1.-, 2.5.1.39
   Farnesylfarnesylgeraniol + 4-Hydroxybenzoate => 3-Octaprenyl-4-hydroxybenzoate + PPi + H+  (cytosol)
   Genes: lpn:lpg1430

17. Polyisopentenylpyrolinate:4-hydroxybenzoate nonaprenyltransferase (rxn11643_c), EC 2.5.1.-, 2.5.1.39
   Polyprenyl diphosphate + 4-Hydroxybenzoate <=> PPi + H+ + 4-Hydroxy-3-polyprenylbenzoate  (cytosol)
   Genes: lpn:lpg1430

18. 4-hydroxy-3-polyprenylbenzoate carboxy-lyase (rxn33766_c), EC 4.1.1.-
   2-Polyprenylphenol + CO2 <=> 4-Hydroxy-3-polyprenylbenzoate + H+  (cytosol)
   Genes: lpf:lpl2862 or lpn:lpg2883

19. 5-Enolpyruvoyl-6-Hydroxy-2-Succinylcyclohex-3-Ene-1-Carboxylate Pyruvate-Lyase [(1R,6R)-6-Hydroxy-2-Succinylcyclohexa-2,4-Diene-1-Carboxylate-Forming] (rxn25492_c), EC 4.2.99.20
   2-Succinyl-5-enolpyruvyl-6-hydroxy-3-cyclohexene-1-carboxylate => SHCHC + Pyruvate  (cytosol)
   Genes: oac:Oscil6304_1887 or meku:HUW50_02925

20. (1R,6R)-6-hydroxy-2-succinylcyclohexa-2,4-diene-1-carboxylate hydrolyase (2-succinylbenzoate-forming) (rxn20471_c), EC 4.2.1.113
   SHCHC => Succinylbenzoate + H2O  (cytosol)
   Genes: aap:NT05HA_0092

21. RXN-2562 (rxn23800_c), EC 2.1.1.95
   delta-Tocopherol + S-Adenosyl-L-methionine => beta-Tocopherol + S-Adenosyl-homocysteine + H+  (cytosol)
   Genes: sphb:EP837_02656

22. S-adenosyl-L-methionine:gamma-tocopherol 5-O-methyltransferase (rxn27334_c), EC 2.1.1.95
   gamma-Tocopherol + S-Adenosyl-L-methionine => Vitamin E + S-Adenosyl-homocysteine + H+  (cytosol)
   Genes: sphb:EP837_02656

23. chorismate pyruvate-lyase (4-hydroxybenzoate-forming) (rxn00966_c), EC 4.1.3.40
   Chorismate => Pyruvate + 4-Hydroxybenzoate  (cytosol)
   Genes: tmc:LMI_1798

24. rxn03394 (rxn03394_c), EC 1.14.13.-
   2-Octaprenylphenol + NADPH + O2 + H+ => 2-Octaprenyl-6-hydroxyphenol + H2O + NADP  (cytosol)
   Genes: lpf:lpl0081

25. 2-polyprenylphenol,NADPH:oxygen oxidoreductase (6-hydroxylating) (rxn32466_c)
   NADPH + O2 + H+ + 2-Polyprenylphenol <=> H2O + NADP + 3-Polyprenylcatechol  (cytosol)
   Genes: lpf:lpl0081

Genes: lpf:lpl0080, lpf:lpl2454, lpf:lpl1206, mdv:C5Q96_00430, hfe:HFELIS_01330, lpf:lpl0073, lpf:lpl1974, cff:CFF8240_1609, nim:W01_07410, als:DJ013_00840, ret:RHE_CH02423, chih:GWR21_10390, lpn:lpg1699, sphi:TS85_01210, anm:GFC28_1688, sfq:C7J90_08960, plh:VT85_06250, nwa:Nwat_0856, lpf:lpl2818, lph:LPV_0765, dat:HRM2_16600, esj:SJ05684_b55300, psin:CAK95_08370, pbm:CL52_13830, oac:Oscil6304_1887, meku:HUW50_02925, lpf:lpl2862, lpn:lpg2883, sphb:EP837_02656, tmc:LMI_1798, lpn:lpg1430, lpf:lpl0081, aap:NT05HA_0092, lpo:LPO_2357, lpo:LPO_0029